KBase model GCF_000512735.1: Exchange and demand reactions
Organism: Thermocrinis ruber
46 reactions.

Boundary reactions, extracellular space, leaves the system: Arsenate; Gly-Gln; CO2; Gly-Tyr; Gly-Phe; ala-L-asp-L; Gly-Leu; Gly-Cys; ala-L-glu-L; Hg2+; gly-glu-L; met-L-ala-L; Ala-His; Gly-Met; Cys-Gly; ala-L-Thr-L; Ala-Gln; Cd2+; Arsenite; gly-pro-L; L-alanylglycine; Ala-Leu; gly-asn-L; gly-asp-L; Pb.
Boundary reactions, extracellular space, both ways: Fe2+; Co2+; Mg; Zn2+; Cl-; Mn2+; fe3; D-Glucose; NH3; Na+; Phosphate; Ca2+; K+; O2; H+; H2O; Cu2+; Sulfate.
Boundary reactions, cytosol, leaves the system: glycogen(n-1); S-Adenosyl-4-methylthio-2-oxobutanoate; Biomass.